Pathway: Biosynthesis of secondary metabolites - Sphingomonas changnyeongensis (part 1 of 2)
KEGG pathway schy01110
Organism: Sphingomonas changnyeongensis (Prokaryotes > Bacteria > Alphaproteobacteria > Sphingomonas)
Projected from a reference pathway through KEGG orthologs, so not all of it need apply to this organism.
Class: Pathway map

## Valine/isoleucine biosynthesis, pyruvate => valine / 2-oxobutanoate => isoleucine (module M00019, complete in this genome)
1) Pyruvate <=> (S)-2-Acetolactate. (S)-2-Acetolactate + CO2 <=> 2 Pyruvate (R00226, EC 2.2.1.6). Catalysed by acetolactate synthase I/II/III large subunit: GVO57_11475; acetolactate synthase I/III small subunit: ilvN (GVO57_12485).
2) (S)-2-Acetolactate <=> 3-Hydroxy-3-methyl-2-oxobutanoic acid (R05071, EC 1.1.1.86). Catalysed by ketol-acid reductoisomerase: ilvC (GVO57_12490).
3) 3-Hydroxy-3-methyl-2-oxobutanoic acid <=> (R)-2,3-Dihydroxy-3-methylbutanoate. (R)-2,3-Dihydroxy-3-methylbutanoate + NADP+ <=> 3-Hydroxy-3-methyl-2-oxobutanoic acid + NADPH + H+ (R04440, EC 1.1.1.86). Catalysed by ketol-acid reductoisomerase: ilvC.
  Alternative to steps 2-3: (S)-2-Acetolactate => (R)-2,3-Dihydroxy-3-methylbutanoate. (R)-2,3-Dihydroxy-3-methylbutanoate + NADP+ <=> (S)-2-Acetolactate + NADPH + H+ (R04439, EC 1.1.1.86). Catalysed by ketol-acid reductoisomerase: ilvC.
4) (R)-2,3-Dihydroxy-3-methylbutanoate <=> 3-Methyl-2-oxobutanoic acid. (R)-2,3-Dihydroxy-3-methylbutanoate <=> 3-Methyl-2-oxobutanoic acid + H2O (R04441, EC 4.2.1.9). Catalysed by dihydroxy-acid dehydratase: ilvD (GVO57_08185).
5) 3-Methyl-2-oxobutanoic acid <=> L-Valine. L-Valine + 2-Oxoglutarate <=> 3-Methyl-2-oxobutanoic acid + L-Glutamate (R01214, EC 2.6.1.42). Catalysed by branched-chain amino acid aminotransferase: GVO57_12300.
6) New starting compound: 2-Oxobutanoate <=> (S)-2-Aceto-2-hydroxybutanoate. Pyruvate + 2-Oxobutanoate <=> (S)-2-Aceto-2-hydroxybutanoate + CO2 (R08648, EC 2.2.1.6). Catalysed by acetolactate synthase I/II/III large subunit: GVO57_11475; acetolactate synthase I/III small subunit: ilvN.
7) (S)-2-Aceto-2-hydroxybutanoate <=> (R)-3-Hydroxy-3-methyl-2-oxopentanoate (R05069, EC 1.1.1.86). Catalysed by ketol-acid reductoisomerase: ilvC.
8) (R)-3-Hydroxy-3-methyl-2-oxopentanoate <=> (R)-2,3-Dihydroxy-3-methylpentanoate. (R)-2,3-Dihydroxy-3-methylpentanoate + NADP+ <=> (R)-3-Hydroxy-3-methyl-2-oxopentanoate + NADPH + H+ (R05068, EC 1.1.1.86). Catalysed by ketol-acid reductoisomerase: ilvC.
9) (R)-2,3-Dihydroxy-3-methylpentanoate <=> (S)-3-Methyl-2-oxopentanoic acid. (R)-2,3-Dihydroxy-3-methylpentanoate <=> (S)-3-Methyl-2-oxopentanoic acid + H2O (R05070, EC 4.2.1.9). Catalysed by dihydroxy-acid dehydratase: ilvD.
10) (S)-3-Methyl-2-oxopentanoic acid <=> L-Isoleucine. L-Isoleucine + 2-Oxoglutarate <=> (S)-3-Methyl-2-oxopentanoic acid + L-Glutamate (R02199, EC 2.6.1.42). Catalysed by branched-chain amino acid aminotransferase: GVO57_12300.

## Histidine biosynthesis, PRPP => histidine (module M00026, complete in this genome)
1) 5-Phospho-alpha-D-ribose 1-diphosphate <=> 1-(5-Phospho-D-ribosyl)-ATP. 1-(5-Phospho-D-ribosyl)-ATP + Diphosphate <=> ATP + 5-Phospho-alpha-D-ribose 1-diphosphate (R01071, EC 2.4.2.17). Catalysed by ATP phosphoribosyltransferase: GVO57_02450; ATP phosphoribosyltransferase regulatory subunit: GVO57_02765.
2) 1-(5-Phospho-D-ribosyl)-ATP <=> Phosphoribosyl-AMP. 1-(5-Phospho-D-ribosyl)-ATP + H2O <=> Phosphoribosyl-AMP + Diphosphate (R04035, EC 3.6.1.31). Catalysed by phosphoribosyl-ATP pyrophosphohydrolase: GVO57_03700.
3) Phosphoribosyl-AMP <=> 5-(5-Phospho-D-ribosylaminoformimino)-1-(5-phosphoribosyl)-imidazole-4-carboxamide. Phosphoribosyl-AMP + H2O <=> 5-(5-Phospho-D-ribosylaminoformimino)-1-(5-phosphoribosyl)-imidazole-4-carboxamide (R04037, EC 3.5.4.19). Catalysed by phosphoribosyl-AMP cyclohydrolase: hisI (GVO57_13040).
4) 5-(5-Phospho-D-ribosylaminoformimino)-1-(5-phosphoribosyl)-imidazole-4-carboxamide <=> N-(5'-Phospho-D-1'-ribulosylformimino)-5-amino-1-(5''-phospho-D-ribosyl)-4-imidazolecarboxamide (R04640, EC 5.3.1.16). Catalysed by phosphoribosylformimino-5-aminoimidazole carboxamide ribotide isomerase: hisA (GVO57_03715).
5) N-(5'-Phospho-D-1'-ribulosylformimino)-5-amino-1-(5''-phospho-D-ribosyl)-4-imidazolecarboxamide <=> D-erythro-1-(Imidazol-4-yl)glycerol 3-phosphate. N-(5'-Phospho-D-1'-ribulosylformimino)-5-amino-1-(5''-phospho-D-ribosyl)-4-imidazolecarboxamide + L-Glutamine <=> D-erythro-1-(Imidazol-4-yl)glycerol 3-phosphate + 1-(5'-Phosphoribosyl)-5-amino-4-imidazolecarboxamide + L-Glutamate (R04558, EC 4.3.2.10). Catalysed by imidazole glycerol-phosphate synthase subunit HisF: hisF (GVO57_03710); imidazole glycerol-phosphate synthase subunit HisH: hisH (GVO57_03720).
6) D-erythro-1-(Imidazol-4-yl)glycerol 3-phosphate <=> 3-(Imidazol-4-yl)-2-oxopropyl phosphate. D-erythro-1-(Imidazol-4-yl)glycerol 3-phosphate <=> 3-(Imidazol-4-yl)-2-oxopropyl phosphate + H2O (R03457, EC 4.2.1.19). Catalysed by imidazoleglycerol-phosphate dehydratase: hisB (GVO57_03725).
7) 3-(Imidazol-4-yl)-2-oxopropyl phosphate <=> L-Histidinol phosphate. L-Histidinol phosphate + 2-Oxoglutarate <=> 3-(Imidazol-4-yl)-2-oxopropyl phosphate + L-Glutamate (R03243, EC 2.6.1.9). Catalysed by histidinol-phosphate aminotransferase: GVO57_06805.
8) L-Histidinol phosphate <=> L-Histidinol. L-Histidinol phosphate + H2O <=> L-Histidinol + Orthophosphate (R03013, EC 3.1.3.15). Catalysed by histidinol-phosphatase: hisN (GVO57_03890).
9) L-Histidinol <=> L-Histidinal. L-Histidinol + NAD+ <=> L-Histidinal + NADH + H+ (R03012, EC 1.1.1.23). Catalysed by histidinol dehydrogenase: hisD (GVO57_02445).
10) L-Histidinal <=> L-Histidine. L-Histidinal + H2O + NAD+ <=> L-Histidine + NADH + H+ (R01163, EC 1.1.1.23). Catalysed by histidinol dehydrogenase: hisD.

## C5 isoprenoid biosynthesis, non-mevalonate pathway (module M00096, complete in this genome)
1) D-Glyceraldehyde 3-phosphate + Pyruvate <=> 1-Deoxy-D-xylulose 5-phosphate. Pyruvate + D-Glyceraldehyde 3-phosphate <=> 1-Deoxy-D-xylulose 5-phosphate + CO2 (R05636, EC 2.2.1.7). Catalysed by 1-deoxy-D-xylulose-5-phosphate synthase: GVO57_09230.
2) 1-Deoxy-D-xylulose 5-phosphate <=> 2-C-Methyl-D-erythritol 4-phosphate. 2-C-Methyl-D-erythritol 4-phosphate + NADP+ <=> 1-Deoxy-D-xylulose 5-phosphate + NADPH + H+ (R05688, EC 1.1.1.267). Catalysed by 1-deoxy-D-xylulose-5-phosphate reductoisomerase: GVO57_10720.
3) 2-C-Methyl-D-erythritol 4-phosphate <=> 4-(Cytidine 5'-diphospho)-2-C-methyl-D-erythritol. 2-C-Methyl-D-erythritol 4-phosphate + CTP <=> 4-(Cytidine 5'-diphospho)-2-C-methyl-D-erythritol + Diphosphate (R05633, EC 2.7.7.60). Catalysed by 2-C-methyl-D-erythritol 4-phosphate cytidylyltransferase / 2-C-methyl-D-erythritol 2,4-cyclodiphosphate synthase: GVO57_10670.
4) 4-(Cytidine 5'-diphospho)-2-C-methyl-D-erythritol <=> 2-Phospho-4-(cytidine 5'-diphospho)-2-C-methyl-D-erythritol. 4-(Cytidine 5'-diphospho)-2-C-methyl-D-erythritol + ATP <=> 2-Phospho-4-(cytidine 5'-diphospho)-2-C-methyl-D-erythritol + ADP (R05634, EC 2.7.1.148). Catalysed by 4-diphosphocytidyl-2-C-methyl-D-erythritol kinase: GVO57_08170.
5) 2-Phospho-4-(cytidine 5'-diphospho)-2-C-methyl-D-erythritol <=> 2-C-Methyl-D-erythritol 2,4-cyclodiphosphate. 2-Phospho-4-(cytidine 5'-diphospho)-2-C-methyl-D-erythritol <=> 2-C-Methyl-D-erythritol 2,4-cyclodiphosphate + CMP (R05637, EC 4.6.1.12). Catalysed by 2-C-methyl-D-erythritol 4-phosphate cytidylyltransferase / 2-C-methyl-D-erythritol 2,4-cyclodiphosphate synthase: GVO57_10670.
6) 2-C-Methyl-D-erythritol 2,4-cyclodiphosphate <=> 1-Hydroxy-2-methyl-2-butenyl 4-diphosphate. 2-C-Methyl-D-erythritol 2,4-cyclodiphosphate + 2 Reduced ferredoxin <=> 1-Hydroxy-2-methyl-2-butenyl 4-diphosphate + H2O + 2 Oxidized ferredoxin (R08689, EC 1.17.7.1). Catalysed by (E)-4-hydroxy-3-methylbut-2-enyl-diphosphate synthase: ispG (GVO57_03250). Alternatively: 1-Hydroxy-2-methyl-2-butenyl 4-diphosphate + H2O + Oxidized flavodoxin <=> 2-C-Methyl-D-erythritol 2,4-cyclodiphosphate + Reduced flavodoxin (R10859, EC 1.17.7.3). Catalysed by (E)-4-hydroxy-3-methylbut-2-enyl-diphosphate synthase: ispG.
7) 1-Hydroxy-2-methyl-2-butenyl 4-diphosphate <=> Isopentenyl diphosphate. 1-Hydroxy-2-methyl-2-butenyl 4-diphosphate + 2 Reduced ferredoxin + 2 H+ <=> Isopentenyl diphosphate + 2 Oxidized ferredoxin + H2O (R05884, EC 1.17.7.4). Catalysed by 4-hydroxy-3-methylbut-2-en-1-yl diphosphate reductase: ispH (GVO57_06655).
8) Isopentenyl diphosphate <=> Dimethylallyl diphosphate (R01123, EC 5.3.3.2). Catalysed by isopentenyl-diphosphate Delta-isomerase: GVO57_11670.

## Shikimate pathway, phosphoenolpyruvate + erythrose-4P => chorismate (module M00022, complete in this genome)
1) Phosphoenolpyruvate + D-Erythrose 4-phosphate <=> 2-Dehydro-3-deoxy-D-arabino-heptonate 7-phosphate. Phosphoenolpyruvate + D-Erythrose 4-phosphate + H2O <=> 2-Dehydro-3-deoxy-D-arabino-heptonate 7-phosphate + Orthophosphate (R01826, EC 2.5.1.54). Catalysed by 3-deoxy-7-phosphoheptulonate synthase: GVO57_09675.
2) 2-Dehydro-3-deoxy-D-arabino-heptonate 7-phosphate <=> 3-Dehydroquinate. 2-Dehydro-3-deoxy-D-arabino-heptonate 7-phosphate <=> 3-Dehydroquinate + Orthophosphate (R03083, EC 4.2.3.4). Catalysed by 3-dehydroquinate synthase: GVO57_12530.
3) 3-Dehydroquinate <=> 3-Dehydroshikimate. 3-Dehydroquinate <=> 3-Dehydroshikimate + H2O (R03084, EC 4.2.1.10). Catalysed by 3-dehydroquinate dehydratase II: aroQ (GVO57_09200).
4) 3-Dehydroshikimate <=> Shikimate. Shikimate + NADP+ <=> 3-Dehydroshikimate + NADPH + H+ (R02413, EC 1.1.1.25). Catalysed by shikimate dehydrogenase: GVO57_03405.
5) Shikimate <=> Shikimate 3-phosphate. ATP + Shikimate <=> ADP + Shikimate 3-phosphate (R02412, EC 2.7.1.71). Catalysed by shikimate kinase: GVO57_12525.
6) Shikimate 3-phosphate <=> 5-O-(1-Carboxyvinyl)-3-phosphoshikimate. Phosphoenolpyruvate + Shikimate 3-phosphate <=> Orthophosphate + 5-O-(1-Carboxyvinyl)-3-phosphoshikimate (R03460, EC 2.5.1.19). Catalysed by 3-phosphoshikimate 1-carboxyvinyltransferase: aroA (GVO57_07605).
7) 5-O-(1-Carboxyvinyl)-3-phosphoshikimate <=> Chorismate. 5-O-(1-Carboxyvinyl)-3-phosphoshikimate <=> Chorismate + Orthophosphate (R01714, EC 4.2.3.5). Catalysed by chorismate synthase: aroC (GVO57_02790).

## Glyoxylate cycle (module M00012, complete in this genome)
1) Acetyl-CoA + Oxaloacetate <=> Citrate. Citrate + CoA <=> Acetyl-CoA + H2O + Oxaloacetate (R00351, EC 2.3.3.1). Catalysed by citrate synthase: GVO57_10265, GVO57_11370.
2) Citrate <=> cis-Aconitate. Citrate <=> cis-Aconitate + H2O (R01325, EC 4.2.1.3). Catalysed by aconitate hydratase: acnA (GVO57_10785).
3) cis-Aconitate <=> Isocitrate. Isocitrate <=> cis-Aconitate + H2O (R01900, EC 4.2.1.3). Catalysed by aconitate hydratase: acnA.
4) Isocitrate <=> Glyoxylate. Isocitrate <=> Succinate + Glyoxylate (R00479, EC 4.1.3.1). Catalysed by isocitrate/methylisocitrate lyase: aceA (GVO57_05290).
5) Acetyl-CoA + Glyoxylate <=> (S)-Malate. (S)-Malate + CoA <=> Acetyl-CoA + H2O + Glyoxylate (R00472, EC 2.3.3.9). Catalysed by malate synthase: GVO57_10055.
6) (S)-Malate <=> Oxaloacetate. (S)-Malate + NAD+ <=> Oxaloacetate + NADH + H+ (R00342, EC 1.1.1.37). Catalysed by malate dehydrogenase: mdh (GVO57_07900).

## Lycopene biosynthesis, geranylgeranyl-PP => lycopene (module M00097, complete in this genome)
1) Geranylgeranyl diphosphate <=> Prephytoene diphosphate. 2 Geranylgeranyl diphosphate <=> Diphosphate + Prephytoene diphosphate (R02065, EC 2.5.1.32). Catalysed by 15-cis-phytoene synthase: GVO57_02535, GVO57_09650.
2) Prephytoene diphosphate <=> 15-cis-Phytoene. Prephytoene diphosphate <=> Diphosphate + 15-cis-Phytoene (R04218, EC 2.5.1.32). Catalysed by 15-cis-phytoene synthase: GVO57_02535, GVO57_09650.
3) 15-cis-Phytoene <=> 15,9'-dicis-Phytofluene. Reaction R09653. No gene is listed for this step.
4) 15,9'-dicis-Phytofluene <=> 9,15,9'-tricis-zeta-Carotene. Reaction R09654. No gene is listed for this step.
5) 9,15,9'-tricis-zeta-Carotene <=> 9,9'-dicis-zeta-Carotene. Reaction R09655. No gene is listed for this step.
6) 9,9'-dicis-zeta-Carotene <=> 7,9,9'-tricis-Neurosporene. Reaction R09656. No gene is listed for this step.
7) 7,9,9'-tricis-Neurosporene <=> 7,9,7',9'-tetracis-Lycopene. Reaction R09658. No gene is listed for this step.
8) 7,9,7',9'-tetracis-Lycopene <=> Lycopene. Reaction R07512. No gene is listed for this step.
9) From the product of step 2: 15-cis-Phytoene <=> all-trans-Phytofluene. 15-cis-Phytoene + Acceptor <=> all-trans-Phytofluene + Reduced acceptor (R09692, EC 1.3.99.28, 1.3.99.29, 1.3.99.31). Catalysed by phytoene desaturase: crtI (GVO57_02545).
10) all-trans-Phytofluene <=> all-trans-zeta-Carotene. all-trans-Phytofluene + Acceptor <=> all-trans-zeta-Carotene + Reduced acceptor (R04787, EC 1.3.99.28, 1.3.99.29, 1.3.99.31). Catalysed by phytoene desaturase: crtI.
11) all-trans-zeta-Carotene <=> all-trans-Neurosporene. all-trans-zeta-Carotene + Reduced acceptor + Oxygen <=> all-trans-Neurosporene + 2 H2O + Acceptor (R04798, EC 1.3.99.26, 1.3.99.28, 1.3.99.31). Catalysed by phytoene desaturase: crtI.
12) all-trans-Neurosporene <=> Lycopene. all-trans-Neurosporene + Reduced acceptor + Oxygen <=> Lycopene + Acceptor + 2 H2O (R04800, EC 1.3.99.26, 1.3.99.31). Catalysed by phytoene desaturase: crtI.

## dTDP-L-Rha biosynthesis, Glc-1P => dTDP-L-Rha (module M00793, complete in this genome)
1) D-Glucose 1-phosphate <=> dTDP-glucose. dTTP + D-Glucose 1-phosphate <=> Diphosphate + dTDP-glucose (R02328, EC 2.7.7.24). Catalysed by glucose-1-phosphate thymidylyltransferase: rfbA (GVO57_01795).
2) dTDP-glucose <=> dTDP-4-oxo-6-deoxy-D-glucose. dTDP-glucose <=> dTDP-4-oxo-6-deoxy-D-glucose + H2O (R06513, EC 4.2.1.46). Catalysed by dTDP-glucose 4,6-dehydratase: rfbB (GVO57_01785).
3) dTDP-4-oxo-6-deoxy-D-glucose <=> dTDP-4-dehydro-beta-L-rhamnose (R06514, EC 5.1.3.13). Catalysed by dTDP-4-dehydrorhamnose 3,5-epimerase: rfbC (GVO57_01780), GVO57_04510.
4) dTDP-4-dehydro-beta-L-rhamnose <=> dTDP-L-rhamnose. dTDP-L-rhamnose + NADP+ <=> dTDP-4-dehydro-beta-L-rhamnose + NADPH + H+ (R02777, EC 1.1.1.133). Catalysed by dTDP-4-dehydrorhamnose reductase: rfbD (GVO57_01790).

## Zeaxanthin biosynthesis, lycopene => beta-carotene => zeaxanthin (module M01045, complete in this genome)
1) Lycopene <=> gamma-Carotene (R05341, EC 5.5.1.19). Catalysed by lycopene beta-cyclase: crtY (GVO57_02550).
2) gamma-Carotene <=> beta-Carotene (R03824, EC 5.5.1.19). Catalysed by lycopene beta-cyclase: crtY.
3) beta-Carotene <=> beta-Cryptoxanthin. beta-Carotene + 2 Reduced ferredoxin + H+ + Oxygen <=> beta-Cryptoxanthin + 2 Oxidized ferredoxin + H2O (R07558, EC 1.14.15.24). Catalysed by beta-carotene 3-hydroxylase: GVO57_02525.
4) beta-Cryptoxanthin <=> Zeaxanthin. beta-Cryptoxanthin + 2 Reduced ferredoxin + H+ + Oxygen <=> Zeaxanthin + 2 Oxidized ferredoxin + H2O (R07559, EC 1.14.15.24). Catalysed by beta-carotene 3-hydroxylase: GVO57_02525.

## Cysteine biosynthesis, serine => cysteine (module M00021, complete in this genome)
1) L-Serine <=> O-Acetyl-L-serine. L-Serine + Acetyl-CoA <=> O-Acetyl-L-serine + CoA (R00586, EC 2.3.1.30). Catalysed by serine O-acetyltransferase: GVO57_09160.
2) O-Acetyl-L-serine + Hydrogen sulfide <=> L-Cysteine. O-Acetyl-L-serine + Hydrogen sulfide <=> L-Cysteine + Acetate (R00897, EC 2.5.1.47). Catalysed by cysteine synthase: GVO57_00615, cysK (GVO57_12515).

## C10-C20 isoprenoid biosynthesis, bacteria (module M00364, complete in this genome)
1) Dimethylallyl diphosphate + Isopentenyl diphosphate <=> Geranyl diphosphate. Dimethylallyl diphosphate + Isopentenyl diphosphate <=> Diphosphate + Geranyl diphosphate (R01658, EC 2.5.1.1). Catalysed by farnesyl diphosphate synthase: GVO57_04840.
2) Geranyl diphosphate + Isopentenyl diphosphate <=> trans,trans-Farnesyl diphosphate. Geranyl diphosphate + Isopentenyl diphosphate <=> Diphosphate + trans,trans-Farnesyl diphosphate (R02003, EC 2.5.1.10). Catalysed by farnesyl diphosphate synthase: GVO57_04840.
3) trans,trans-Farnesyl diphosphate + Isopentenyl diphosphate <=> Geranylgeranyl diphosphate. Reaction R02061. No gene is listed for this step.

## Heme biosynthesis, plants and bacteria, glutamate => heme (module M00121, partly present)
1) L-Glutamate <=> L-Glutamyl-tRNA(Glu). tRNA(Glu) + L-Glutamate + ATP <=> L-Glutamyl-tRNA(Glu) + Diphosphate + AMP (R05578, EC 6.1.1.17). Catalysed by glutamyl-tRNA synthetase: GVO57_04205, GVO57_11365.
2) L-Glutamyl-tRNA(Glu) <=> (S)-4-Amino-5-oxopentanoate. Reaction R04109. No gene is listed for this step.
3) (S)-4-Amino-5-oxopentanoate <=> 5-Aminolevulinate. Reaction R02272. No gene is listed for this step.
4) 5-Aminolevulinate <=> Porphobilinogen. 2 5-Aminolevulinate <=> Porphobilinogen + 2 H2O (R00036, EC 4.2.1.24). Catalysed by porphobilinogen synthase: hemB (GVO57_12110).
5) Porphobilinogen <=> Hydroxymethylbilane. 4 Porphobilinogen + H2O <=> Hydroxymethylbilane + 4 Ammonia (R00084, EC 2.5.1.61). Catalysed by hydroxymethylbilane synthase: hemC (GVO57_04345).
6) Hydroxymethylbilane <=> Uroporphyrinogen III. Hydroxymethylbilane <=> Uroporphyrinogen III + H2O (R03165, EC 4.2.1.75). Catalysed by uroporphyrinogen-III synthase: GVO57_04340.
7) Uroporphyrinogen III <=> Coproporphyrinogen III. Uroporphyrinogen III <=> Coproporphyrinogen III + 4 CO2 (R03197, EC 4.1.1.37). Catalysed by uroporphyrinogen decarboxylase: GVO57_03390.
8) Coproporphyrinogen III <=> Protoporphyrinogen IX. Coproporphyrinogen III + 2 S-Adenosyl-L-methionine <=> Protoporphyrinogen IX + 2 CO2 + 2 L-Methionine + 2 5'-Deoxyadenosine (R06895, EC 1.3.98.3). Catalysed by oxygen-independent coproporphyrinogen III oxidase: hemN (GVO57_10585).
9) Protoporphyrinogen IX => Protoporphyrin. Protoporphyrinogen IX + 3 Acceptor <=> Protoporphyrin + 3 Reduced acceptor (R12605, EC 1.3.99.-). Catalysed by protoporphyrinogen IX oxidase: GVO57_03385.
10) Protoporphyrin <=> Heme. Protoporphyrin + Fe2+ <=> Heme + 2 H+ (R00310, EC 4.98.1.1). Catalysed by protoporphyrin/coproporphyrin ferrochelatase: GVO57_09885.

## Siroheme biosynthesis, glutamyl-tRNA => siroheme (module M00846, partly present)
1) L-Glutamyl-tRNA(Glu) <=> (S)-4-Amino-5-oxopentanoate. Reaction R04109. No gene is listed for this step.
2) (S)-4-Amino-5-oxopentanoate <=> 5-Aminolevulinate. Reaction R02272. No gene is listed for this step.
3) 5-Aminolevulinate <=> Porphobilinogen. Reaction R00036 (hemB), as in step 4 of module M00121.
4) Porphobilinogen <=> Hydroxymethylbilane. Reaction R00084 (hemC), as in step 5 of module M00121.
5) Hydroxymethylbilane <=> Uroporphyrinogen III. Reaction R03165 (GVO57_04340), as in step 6 of module M00121.
6) Uroporphyrinogen III <=> Precorrin 2. 2 S-Adenosyl-L-methionine + Uroporphyrinogen III <=> 2 S-Adenosyl-L-homocysteine + Precorrin 2 (R03194, EC 2.1.1.107). Catalysed by uroporphyrin-III C-methyltransferase / precorrin-2 dehydrogenase / sirohydrochlorin ferrochelatase: GVO57_05145; uroporphyrin-III C-methyltransferase: cobA (GVO57_08760).
7) Precorrin 2 <=> Sirohydrochlorin. Precorrin 2 + NAD+ <=> Sirohydrochlorin + NADH + H+ (R03947, EC 1.3.1.76). Catalysed by uroporphyrin-III C-methyltransferase / precorrin-2 dehydrogenase / sirohydrochlorin ferrochelatase: GVO57_05145.
8) Sirohydrochlorin <=> Siroheme. Siroheme + 2 H+ <=> Fe2+ + Sirohydrochlorin (R02864, EC 4.99.1.4). Catalysed by uroporphyrin-III C-methyltransferase / precorrin-2 dehydrogenase / sirohydrochlorin ferrochelatase: GVO57_05145.

## Lysine biosynthesis, DAP aminotransferase pathway, aspartate => lysine (module M00527, partly present)
1) L-Aspartate <=> 4-Phospho-L-aspartate. ATP + L-Aspartate <=> ADP + 4-Phospho-L-aspartate (R00480, EC 2.7.2.4). Catalysed by aspartate kinase: GVO57_13865.
2) 4-Phospho-L-aspartate <=> L-Aspartate 4-semialdehyde. L-Aspartate 4-semialdehyde + Orthophosphate + NADP+ <=> 4-Phospho-L-aspartate + NADPH + H+ (R02291, EC 1.2.1.11). Catalysed by aspartate-semialdehyde dehydrogenase: GVO57_08345.
3) L-Aspartate 4-semialdehyde <=> (2S,4S)-4-Hydroxy-2,3,4,5-tetrahydrodipicolinate. L-Aspartate 4-semialdehyde + Pyruvate <=> (2S,4S)-4-Hydroxy-2,3,4,5-tetrahydrodipicolinate + H2O (R10147, EC 4.3.3.7). Catalysed by 4-hydroxy-tetrahydrodipicolinate synthase: GVO57_12715, GVO57_13425.
4) (2S,4S)-4-Hydroxy-2,3,4,5-tetrahydrodipicolinate <=> 2,3,4,5-Tetrahydrodipicolinate. Reaction R04198 or R04199. No gene is listed for this step.
5) 2,3,4,5-Tetrahydrodipicolinate <=> LL-2,6-Diaminoheptanedioate. Reaction R07613. No gene is listed for this step.
6) LL-2,6-Diaminoheptanedioate <=> meso-2,6-Diaminoheptanedioate (R02735, EC 5.1.1.7). Catalysed by diaminopimelate epimerase: GVO57_09095.
7) meso-2,6-Diaminoheptanedioate <=> L-Lysine. meso-2,6-Diaminoheptanedioate <=> L-Lysine + CO2 (R00451, EC 4.1.1.20). Catalysed by diaminopimelate decarboxylase: lysA (GVO57_05150), GVO57_09950.

## Tryptophan biosynthesis, chorismate => tryptophan (module M00023, partly present)
1) Chorismate <=> Anthranilate. Chorismate + Ammonia <=> Anthranilate + Pyruvate + H2O (R00985, EC 4.1.3.27). Catalysed by anthranilate synthase component I: GVO57_11320; anthranilate synthase component II: GVO57_11330. Alternatively: Chorismate + L-Glutamine <=> Anthranilate + Pyruvate + L-Glutamate (R00986, EC 4.1.3.27). Catalysed by anthranilate synthase component I: GVO57_11320; anthranilate synthase component II: GVO57_11330.
2) Anthranilate <=> N-(5-Phospho-D-ribosyl)anthranilate. N-(5-Phospho-D-ribosyl)anthranilate + Diphosphate <=> Anthranilate + 5-Phospho-alpha-D-ribose 1-diphosphate (R01073, EC 2.4.2.18). Catalysed by anthranilate phosphoribosyltransferase: trpD (GVO57_11335).
3) N-(5-Phospho-D-ribosyl)anthranilate <=> 1-(2-Carboxyphenylamino)-1-deoxy-D-ribulose 5-phosphate. Reaction R03509. No gene is listed for this step.
4) 1-(2-Carboxyphenylamino)-1-deoxy-D-ribulose 5-phosphate <=> Indoleglycerol phosphate. 1-(2-Carboxyphenylamino)-1-deoxy-D-ribulose 5-phosphate <=> Indoleglycerol phosphate + CO2 + H2O (R03508, EC 4.1.1.48). Catalysed by indole-3-glycerol phosphate synthase: trpC (GVO57_11340).
5) Indoleglycerol phosphate <=> L-Tryptophan. L-Serine + Indoleglycerol phosphate <=> L-Tryptophan + D-Glyceraldehyde 3-phosphate + H2O (R02722, EC 4.2.1.20). Catalysed by tryptophan synthase alpha chain: GVO57_12585; tryptophan synthase beta chain: trpB (GVO57_12580).

## Threonine biosynthesis, aspartate => homoserine => threonine (module M00018, partly present)
1) L-Aspartate <=> 4-Phospho-L-aspartate. Reaction R00480 (GVO57_13865), as in step 1 of module M00527.
2) 4-Phospho-L-aspartate <=> L-Aspartate 4-semialdehyde. Reaction R02291 (GVO57_08345), as in step 2 of module M00527.
3) L-Aspartate 4-semialdehyde <=> L-Homoserine. L-Homoserine + NAD+ <=> L-Aspartate 4-semialdehyde + NADH + H+ (R01773, EC 1.1.1.3). Catalysed by homoserine dehydrogenase: GVO57_04580. Alternatively: L-Homoserine + NADP+ <=> L-Aspartate 4-semialdehyde + NADPH + H+ (R01775, EC 1.1.1.3). Catalysed by homoserine dehydrogenase: GVO57_04580.
4) L-Homoserine <=> O-Phospho-L-homoserine. Reaction R01771. No gene is listed for this step.
5) O-Phospho-L-homoserine <=> L-Threonine. O-Phospho-L-homoserine + H2O <=> L-Threonine + Orthophosphate (R01466, EC 4.2.3.1). Catalysed by threonine synthase: GVO57_02640.

## Ornithine-ammonia cycle (module M00978, partly present)
1) Ammonia <=> L-Glutamine. ATP + L-Glutamate + Ammonia <=> ADP + Orthophosphate + L-Glutamine (R00253, EC 6.3.1.2). Catalysed by glutamine synthetase: glnA (GVO57_07740).
2) L-Glutamine <=> Carbamoyl phosphate. 2 ATP + L-Glutamine + HCO3- + H2O <=> 2 ADP + Orthophosphate + L-Glutamate + Carbamoyl phosphate (R00575, EC 6.3.5.5). Catalysed by carbamoyl-phosphate synthase large subunit: carB (GVO57_09575); carbamoyl-phosphate synthase small subunit: carA (GVO57_09570).
3) Carbamoyl phosphate <=> L-Citrulline. Carbamoyl phosphate + L-Ornithine <=> Orthophosphate + L-Citrulline (R01398, EC 2.1.3.3). Catalysed by ornithine carbamoyltransferase: argF (GVO57_08965).
4) L-Citrulline <=> N-(L-Arginino)succinate. ATP + L-Citrulline + L-Aspartate <=> AMP + Diphosphate + N-(L-Arginino)succinate (R01954, EC 6.3.4.5). Catalysed by argininosuccinate synthase: GVO57_04625.
5) N-(L-Arginino)succinate <=> L-Arginine. N-(L-Arginino)succinate <=> Fumarate + L-Arginine (R01086, EC 4.3.2.1). Catalysed by argininosuccinate lyase: argH (GVO57_05160).
6) L-Arginine <=> CO2 + Ammonia. Reaction R13308. No gene is listed for this step.

## Spirilloxanthin biosynthesis, bacteria, lycopene => spirilloxanthin (module M01039, partly present)
1) Lycopene <=> 1-Hydroxy-1,2-dihydrolycopene. Reaction R07519. No gene is listed for this step.
2) 1-Hydroxy-1,2-dihydrolycopene <=> 3,4-Dehydrorhodopin. 1-Hydroxy-1,2-dihydrolycopene + Acceptor <=> 3,4-Dehydrorhodopin + Reduced acceptor (R07520, EC 1.3.99.27). Catalysed by 1-hydroxycarotenoid 3,4-desaturase: crtI (GVO57_11645).
3) 3,4-Dehydrorhodopin <=> Anhydrorhodovibrin. 3,4-Dehydrorhodopin + S-Adenosyl-L-methionine <=> Anhydrorhodovibrin + S-Adenosyl-L-homocysteine (R07521, EC 2.1.1.210). Catalysed by demethylspheroidene O-methyltransferase: GVO57_11640.
4) Anhydrorhodovibrin <=> Rhodovibrin. Reaction R07522. No gene is listed for this step.
5) Rhodovibrin <=> Hydroxyspirilloxanthin (R07523, EC 1.3.99.27). Catalysed by 1-hydroxycarotenoid 3,4-desaturase: crtI.
6) Hydroxyspirilloxanthin <=> Spirilloxanthin. Hydroxyspirilloxanthin + S-Adenosyl-L-methionine <=> Spirilloxanthin + S-Adenosyl-L-homocysteine (R07524, EC 2.1.1.210). Catalysed by demethylspheroidene O-methyltransferase: GVO57_11640.

## Phenylalanine biosynthesis, chorismate => phenylpyruvate => phenylalanine (module M00024, partly present)
1) Chorismate <=> Prephenate (R01715, EC 5.4.99.5). Catalysed by chorismate mutase: GVO57_04870.
2) Prephenate <=> Phenylpyruvate. Prephenate <=> Phenylpyruvate + H2O + CO2 (R01373, EC 4.2.1.51). Catalysed by prephenate dehydratase: GVO57_02745.
3) Phenylpyruvate <=> L-Phenylalanine. L-Phenylalanine + 2-Oxoglutarate <=> Phenylpyruvate + L-Glutamate (R00694, EC 2.6.1.1, 2.6.1.9). Catalysed by aspartate aminotransferase: GVO57_01300; histidinol-phosphate aminotransferase: GVO57_06805.

## Pantothenate biosynthesis, valine/L-aspartate => pantothenate (module M00119, partly present)
1) L-Valine <=> 3-Methyl-2-oxobutanoic acid. Reaction R01214 (GVO57_12300), as in step 5 of module M00019.
2) 3-Methyl-2-oxobutanoic acid <=> 2-Dehydropantoate. 5,10-Methylenetetrahydrofolate + 3-Methyl-2-oxobutanoic acid + H2O <=> Tetrahydrofolate + 2-Dehydropantoate (R01226, EC 2.1.2.11). Catalysed by 3-methyl-2-oxobutanoate hydroxymethyltransferase: panB (GVO57_07780).
3) 2-Dehydropantoate <=> (R)-Pantoate. Reaction R02472. No gene is listed for this step.
4) New starting compound: L-Aspartate <=> beta-Alanine. Reaction R00489. No gene is listed for this step.
5) (R)-Pantoate + beta-Alanine <=> Pantothenate. ATP + (R)-Pantoate + beta-Alanine <=> AMP + Diphosphate + Pantothenate (R02473, EC 6.3.2.1). Catalysed by pantoate--beta-alanine ligase: GVO57_01235.

## Leucine biosynthesis, 2-oxoisovalerate => 2-oxoisocaproate (module M00432, partly present)
1) 3-Methyl-2-oxobutanoic acid + Acetyl-CoA <=> alpha-Isopropylmalate. Reaction R01213. No gene is listed for this step.
2) alpha-Isopropylmalate <=> (2R,3S)-3-Isopropylmalate. alpha-Isopropylmalate <=> 2-Isopropylmaleate + H2O (R03968, EC 4.2.1.33). Catalysed by 3-isopropylmalate/(R)-2-methylmalate dehydratase large subunit: leuC (GVO57_11450); 3-isopropylmalate/(R)-2-methylmalate dehydratase small subunit: leuD (GVO57_11445). Then: (2R,3S)-3-Isopropylmalate <=> 2-Isopropylmaleate + H2O (R04001, EC 4.2.1.33). Catalysed by 3-isopropylmalate/(R)-2-methylmalate dehydratase large subunit: leuC; 3-isopropylmalate/(R)-2-methylmalate dehydratase small subunit: leuD.
3) (2R,3S)-3-Isopropylmalate => 4-Methyl-2-oxopentanoate. (2R,3S)-3-Isopropylmalate + NAD+ <=> (2S)-2-Isopropyl-3-oxosuccinate + NADH + H+ (R04426, EC 1.1.1.85). Catalysed by 3-isopropylmalate dehydrogenase: leuB (GVO57_08425). Then: 4-Methyl-2-oxopentanoate + CO2 <=> (2S)-2-Isopropyl-3-oxosuccinate (R01652). Non-enzymatic.

## Lutein biosynthesis, plants, lycopene => lutein (module M01040, partly present)
1) Lycopene <=> delta-Carotene. Reaction R06963. No gene is listed for this step.
2) delta-Carotene <=> alpha-Carotene (R06962, EC 5.5.1.19). Catalysed by lycopene beta-cyclase: crtY.
3) alpha-Carotene <=> Zeinoxanthin. alpha-Carotene + 2 Reduced ferredoxin + H+ + Oxygen <=> Zeinoxanthin + 2 Oxidized ferredoxin + H2O (R07530, EC 1.14.15.24). Catalysed by beta-carotene 3-hydroxylase: GVO57_02525.
4) Zeinoxanthin <=> Lutein. Reaction R07531. No gene is listed for this step.

## Further reactions
  Acetyl-CoA <=> Acetoacetyl-CoA. 2 Acetyl-CoA <=> CoA + Acetoacetyl-CoA (R00238, EC 2.3.1.9). Catalysed by acetyl-CoA C-acetyltransferase: GVO57_02130, GVO57_07125, GVO57_10875, GVO57_10880, GVO57_12005, GVO57_12790.
  2-Phosphoglycolate <=> Glycolate. 2-Phosphoglycolate + H2O <=> Glycolate + Orthophosphate (R01334, EC 3.1.3.18). Catalysed by phosphoglycolate phosphatase: GVO57_03670, GVO57_04920.
  Glycine <=> L-Serine. 5,10-Methylenetetrahydrofolate + Glycine + H2O <=> Tetrahydrofolate + L-Serine (R00945, EC 2.1.2.1). Catalysed by glycine hydroxymethyltransferase: GVO57_12040.
  Hydroxypyruvate <=> D-Glycerate. D-Glycerate + NAD+ <=> Hydroxypyruvate + NADH + H+ (R01388, EC 1.1.1.26). Catalysed by glyoxylate reductase: GVO57_08785.
  Glycine <=> Ammonia. Glycine + Tetrahydrofolate + NAD+ <=> 5,10-Methylenetetrahydrofolate + Ammonia + CO2 + NADH + H+ (R01221, EC 1.4.1.27). Catalysed by glycine cleavage system P protein (glycine dehydrogenase) subunit 1: GVO57_06675, GVO57_13365; glycine cleavage system P protein (glycine dehydrogenase) subunit 2: GVO57_06680; dihydrolipoyl dehydrogenase: lpdA (GVO57_07920), lpdA (GVO57_11775); glycine cleavage system T protein (aminomethyltransferase): gcvT (GVO57_06665); glycine cleavage system H protein: gcvH (GVO57_06670).
  GTP <=> 2,5-Diamino-6-(5-phospho-D-ribosylamino)pyrimidin-4(3H)-one. GTP + 4 H2O <=> Formate + 2,5-Diamino-6-(5-phospho-D-ribosylamino)pyrimidin-4(3H)-one + 2 Orthophosphate (R00425, EC 3.5.4.25). Catalysed by GTP cyclohydrolase II: ribA (GVO57_03295).
  2,5-Diamino-6-(5-phospho-D-ribosylamino)pyrimidin-4(3H)-one <=> 5-Amino-6-(5'-phosphoribosylamino)uracil. 2,5-Diamino-6-(5-phospho-D-ribosylamino)pyrimidin-4(3H)-one + H2O <=> 5-Amino-6-(5'-phosphoribosylamino)uracil + Ammonia (R03459, EC 3.5.4.26). Catalysed by diaminohydroxyphosphoribosylaminopyrimidine deaminase / 5-amino-6-(5-phosphoribosylamino)uracil reductase: ribD (GVO57_06845).
  5-Amino-6-(5'-phosphoribosylamino)uracil <=> 5-Amino-6-(5'-phospho-D-ribitylamino)uracil. 5-Amino-6-(5'-phospho-D-ribitylamino)uracil + NADP+ <=> 5-Amino-6-(5'-phosphoribosylamino)uracil + NADPH + H+ (R03458, EC 1.1.1.193). Catalysed by diaminohydroxyphosphoribosylaminopyrimidine deaminase / 5-amino-6-(5-phosphoribosylamino)uracil reductase: ribD.
  5-Amino-6-(1-D-ribitylamino)uracil + L-3,4-Dihydroxybutan-2-one 4-phosphate <=> 6,7-Dimethyl-8-(D-ribityl)lumazine. 5-Amino-6-(1-D-ribitylamino)uracil + L-3,4-Dihydroxybutan-2-one 4-phosphate <=> 6,7-Dimethyl-8-(D-ribityl)lumazine + 2 H2O + Orthophosphate (R04457, EC 2.5.1.78). Catalysed by 6,7-dimethyl-8-ribityllumazine synthase: GVO57_06860.
  6,7-Dimethyl-8-(D-ribityl)lumazine <=> Riboflavin. 2 6,7-Dimethyl-8-(D-ribityl)lumazine <=> Riboflavin + 5-Amino-6-(1-D-ribitylamino)uracil (R00066, EC 2.5.1.9). Catalysed by riboflavin synthase: GVO57_06850.
  Riboflavin <=> FMN. ATP + Riboflavin <=> ADP + FMN (R00549, EC 2.7.1.26). Catalysed by riboflavin kinase / FMN adenylyltransferase: GVO57_01925.
  FMN <=> FAD. ATP + FMN <=> Diphosphate + FAD (R00161, EC 2.7.7.2). Catalysed by riboflavin kinase / FMN adenylyltransferase: GVO57_01925.
  Demethylmenaquinol <=> Menaquinol. Demethylmenaquinol + S-Adenosyl-L-methionine <=> Menaquinol + S-Adenosyl-L-homocysteine (R09736, EC 2.1.1.163). Catalysed by demethylmenaquinone methyltransferase / 2-methoxy-6-polyprenyl-1,4-benzoquinol methylase: GVO57_08910.
  4-Hydroxybenzoate + all-trans-Polyprenyl diphosphate <=> 4-Hydroxy-3-polyprenylbenzoate. all-trans-Polyprenyl diphosphate + 4-Hydroxybenzoate <=> 4-Hydroxy-3-polyprenylbenzoate + Diphosphate (R05000, EC 2.5.1.39). Catalysed by 4-hydroxybenzoate polyprenyltransferase: GVO57_01360.
  2-Polyprenyl-6-methoxyphenol <=> 2-Methoxy-6-all-trans-polyprenyl-1,4-benzoquinol. 2-Polyprenyl-6-methoxyphenol + Oxygen <=> 2-Methoxy-6-all-trans-polyprenyl-1,4-benzoquinol + H2O (R12658, EC 1.14.13.-). Catalysed by 2-octaprenyl-6-methoxyphenol hydroxylase: GVO57_03260.
  2-Methoxy-6-all-trans-polyprenyl-1,4-benzoquinol <=> 5-Methoxy-2-methyl-3-(all-trans-polyprenyl)benzene-1,4-diol. S-Adenosyl-L-methionine + 2-Methoxy-6-all-trans-polyprenyl-1,4-benzoquinol <=> S-Adenosyl-L-homocysteine + 5-Methoxy-2-methyl-3-(all-trans-polyprenyl)benzene-1,4-diol (R09737, EC 2.1.1.201). Catalysed by demethylmenaquinone methyltransferase / 2-methoxy-6-polyprenyl-1,4-benzoquinol methylase: GVO57_08910.
  5-Methoxy-2-methyl-3-(all-trans-polyprenyl)benzene-1,4-diol <=> 3-Demethylubiquinol. 5-Methoxy-2-methyl-3-(all-trans-polyprenyl)benzene-1,4-diol + Reduced acceptor + Oxygen <=> 3-Demethylubiquinol + Acceptor + H2O (R12067, EC 1.14.99.60). Catalysed by 3-demethoxyubiquinol 3-hydroxylase: GVO57_01125.
  D-Mannose 6-phosphate <=> D-Mannose 1-phosphate (R01818, EC 5.4.2.8). Catalysed by phosphomannomutase: GVO57_01250.
  Glycine <=> 5-Aminolevulinate. Succinyl-CoA + Glycine <=> 5-Aminolevulinate + CoA + CO2 (R00830, EC 2.3.1.37). Catalysed by 5-aminolevulinate synthase: hemA (GVO57_11585), hemA (GVO57_11700).
  Anthraniloyl-CoA <=> 2-Methylquinolin-4-ol. Anthraniloyl-CoA + 2 Malonyl-CoA <=> 2-Methylquinolin-4-ol + 3 CO2 + 3 CoA (R12049, EC 2.3.1.-). Catalysed by acyl carrier protein: GVO57_00415, GVO57_05545.
  Indoleglycerol phosphate <=> Indole. Indoleglycerol phosphate <=> Indole + D-Glyceraldehyde 3-phosphate (R02340, EC 4.2.1.20). Catalysed by tryptophan synthase alpha chain: GVO57_12585; tryptophan synthase beta chain: trpB.
  L-Methionine <=> S-Adenosyl-L-methionine. Orthophosphate + Diphosphate + S-Adenosyl-L-methionine <=> ATP + L-Methionine + H2O (R00177, EC 2.5.1.6). Catalysed by S-adenosylmethionine synthetase: GVO57_06555.
  L-Tryptophan <=> 7-Chloro-L-tryptophan. L-Tryptophan + FADH2 + Cl- + Oxygen + H+ <=> 7-Chloro-L-tryptophan + FAD + 2 H2O (R09570, EC 1.14.19.9). Catalysed by tryptophan 7-halogenase: GVO57_07985.
  1'-Hydroxy-1',2'-dihydro-beta,psi-caroten-4'-one <=> Thiothece-474. 1'-Hydroxy-1',2'-dihydro-beta,psi-caroten-4'-one + S-Adenosyl-L-methionine <=> Thiothece-474 + S-Adenosyl-L-homocysteine (R12753, EC 2.1.1.210). Catalysed by demethylspheroidene O-methyltransferase: GVO57_11640.
  Canthaxanthin <=> Phoenicoxanthin. Canthaxanthin + 2 Reduced ferredoxin + H+ + Oxygen <=> Phoenicoxanthin + 2 Oxidized ferredoxin + H2O (R07568, EC 1.14.15.24). Catalysed by beta-carotene 3-hydroxylase: GVO57_02525.
  Phoenicoxanthin <=> Astaxanthin. Phoenicoxanthin + 2 Reduced ferredoxin + H+ + Oxygen <=> Astaxanthin + 2 Oxidized ferredoxin + H2O (R07572, EC 1.14.15.24). Catalysed by beta-carotene 3-hydroxylase: GVO57_02525.
  L-Arogenate <=> L-Tyrosine. L-Arogenate + NAD+ <=> L-Tyrosine + CO2 + NADH + H+ (R00732, EC 1.3.1.43). Catalysed by cyclohexadieny/prephenate dehydrogenase: GVO57_06800.
  L-Arogenate <=> L-Phenylalanine. L-Arogenate <=> L-Phenylalanine + H2O + CO2 (R00691, EC 4.2.1.51). Catalysed by prephenate dehydratase: GVO57_02745.
  L-Glutamate + L-Cysteine => gamma-L-Glutamyl-L-cysteine. ATP + L-Glutamate + L-Cysteine <=> ADP + Orthophosphate + gamma-L-Glutamyl-L-cysteine (R00894, EC 6.3.2.2). Catalysed by glutamate---cysteine ligase: GVO57_01370.
  L-Histidine => Hercynine. L-Histidine + 3 S-Adenosyl-L-methionine + H+ <=> Hercynine + 3 S-Adenosyl-L-homocysteine (R01169, EC 2.1.1.44). Catalysed by L-histidine Nalpha-methyltransferase: egtD (GVO57_00760).
  trans,trans-Farnesyl diphosphate <=> di-trans,poly-cis-Undecaprenyl diphosphate. trans,trans-Farnesyl diphosphate + 8 Isopentenyl diphosphate <=> di-trans,poly-cis-Undecaprenyl diphosphate + 8 Diphosphate (R06447, EC 2.5.1.31). Catalysed by undecaprenyl diphosphate synthase: GVO57_10730.
  trans,trans-Farnesyl diphosphate <=> all-trans-Octaprenyl diphosphate. trans,trans-Farnesyl diphosphate + 5 Isopentenyl diphosphate <=> all-trans-Octaprenyl diphosphate + 5 Diphosphate (R09248, EC 2.5.1.90). Catalysed by octaprenyl-diphosphate synthase: GVO57_04875.
  Acetyl-CoA <=> Malonyl-CoA. ATP + Acetyl-CoA + HCO3- <=> ADP + Orthophosphate + Malonyl-CoA (R00742, EC 6.4.1.2). Catalysed by acetyl-CoA carboxylase, biotin carboxylase subunit: accC (GVO57_09190); acetyl-CoA carboxylase carboxyl transferase subunit alpha: GVO57_09300; acetyl-CoA carboxylase carboxyl transferase subunit beta: GVO57_12590; acetyl-CoA carboxylase biotin carboxyl carrier protein: accB (GVO57_09195).
  Acetaldehyde <=> Acetate. Acetaldehyde + NAD+ + H2O <=> Acetate + NADH + H+ (R00710, EC 1.2.1.3). Catalysed by aldehyde dehydrogenase (NAD+): GVO57_08870.
